Deinococcus radiodurans R1 SEED model (ModelSEED/ProjectNotebooks): Lysine biosynthesis AAA pathway 2
Organism: Deinococcus radiodurans R1 = ATCC 13939 = DSM 20539
10 reactions and 9 genes.

1. (1R,2S)-1-hydroxybutane-1,2,4-tricarboxylate:NAD+ oxidoreductase, EC 1.1.1.87
   NAD + Homoisocitrate <-> NADH + H+ + Oxaloglutarate  (cytosol)
   Genes: peg.1856

2. non-enzymatic reaction, mitochondrial, EC 1.1.1.87
   H+ + Oxaloglutarate -> CO2 + 2-Oxoadipate  (cytosol)
   Genes: peg.1856

3. rxn04656
   L-2-Aminoadipate -> N2-Acetyl-L-aminoadipate  (cytosol)
   Genes: peg.2375

4. rxn04657, EC 2.7.2.-
   ATP + H+ + N2-Acetyl-L-aminoadipate <-> ADP + N2-Acetyl-L-aminoadipyl-delta-phosphate  (cytosol)
   Genes: peg.1602

5. rxn04658, EC 1.2.1.-
   NADPH + N2-Acetyl-L-aminoadipyl-delta-phosphate -> NADP + Phosphate + N2-Acetyl-L-aminoadipate semialdehyde  (cytosol)
   Genes: peg.1146

6. rxn04659, EC 2.6.1.-
   L-Glutamate + N2-Acetyl-L-aminoadipate semialdehyde <-> 2-Oxoglutarate + N2-Acetyl-L-lysine  (cytosol)
   Genes: peg.977

7. 2-Hydroxybutane-1,2,4-tricarboxylate 2-oxoglutarate-lyase, EC 2.3.3.14
   H2O + Acetyl-CoA + 2-Oxoglutarate -> CoA + H+ + Homocitrate  (cytosol)
   Genes: peg.1421

8. 2-Hydroxybutane-1,2,4-tricarboxylate hydro-lyase, EC 4.2.1.36
   Homocitrate <-> H2O + But-1-ene-1,2,4-tricarboxylate_C7H5O6  (cytosol)
   Genes: (peg.1792) or (peg.1796)

9. Homoisocitrate hydro-lyase, EC 4.2.1.36
   Homoisocitrate <-> H2O + But-1-ene-1,2,4-tricarboxylate_C7H5O6  (cytosol)
   Genes: (peg.1792) or (peg.1796)

10. rxn04660, EC 3.5.1.-
   H2O + N2-Acetyl-L-lysine <-> Acetate + L-Lysine  (cytosol)
   Genes: peg.1595